One subsystem of AGORA2 Enterococcus faecalis ATCC 29200, a genome-scale metabolic model of Enterococcus faecalis ATCC 29200, version 2.01: 14 reactions and 17 genes.

1. NAD Kinase, EC 2.7.1.23
   ATP + NAD+ => ADP + H+ + NADP+  (cytosol)
   Genes: UMK_RS15330

2. NAD kinase (dTTP), EC 2.7.1.23
   dTTP + NAD+ => dTDP + H+ + NADP+  (cytosol)
   Genes: UMK_RS15330

3. nicotinamide-nucleotide adenylyltransferase, EC 2.7.7.1, 2.7.7.18
   ATP + H+ + NMN => NAD+ + Diphosphate  (cytosol)
   Genes: UMK_RS16265

4. NMN phosphatase, EC 3.1.3.2
   ADP + H+ + NMN => ATP + N-Ribosylnicotinamide  (cytosol)
   Genes: UMK_RS10360

5. Purine-Nucleoside Phosphorylase, EC 2.4.2.-, 2.4.2.1
   phosphate + N-Ribosylnicotinamide <=> H+ + Nicotinamide + alpha-D-Ribose 1-phosphate  (cytosol)
   Genes: (UMK_RS05085 or UMK_RS05080) or UMK_RS05080 or (WP_002356180.1 or WP_002356181.1)

6. nicotinamidase, EC 3.5.1.19
   H2O + Nicotinamide => Nicotinate + Ammonium  (cytosol)
   Genes: UMK_RS17750

7. NAPRTase, EC 2.4.2.11
   H+ + Nicotinate + 5-Phospho-alpha-D-ribose 1-diphosphate => Nicotinate D-ribonucleotide + Diphosphate  (cytosol)
   Genes: UMK_RS15135 or WP_002356538.1

8. Nicotinate-Nucleotide Adenylyltransferase, EC 2.7.7.1, 2.7.7.18
   ATP + H+ + Nicotinate D-ribonucleotide => Deamino-NAD+ + Diphosphate  (cytosol)
   Genes: 525271.4.505.peg

9. NAD synthase (nh3), EC 6.3.1.5, 6.3.5.1
   ATP + Deamino-NAD+ + Ammonium => AMP + H+ + NAD+ + Diphosphate  (cytosol)
   Genes: 525271.4.1097.peg

10. NAD Synthase (Glutamine-Hydrolysing), EC 6.3.5.1
   ATP + Deamino-NAD+ + L-glutamine + H2O => AMP + L-glutamate + H+ + NAD+ + Diphosphate  (cytosol)
   Genes: WP_002357271.1

11. Nicotinate-nucleotide dimethylbenzimidazole phosphoribosyltransferase, EC 2.4.2.21
   5,6-Dimethylbenzimidazole + Nicotinate D-ribonucleotide => N1-(5-Phospho-alpha-D-ribosyl)-5,6-dimethylbenzimidazole + H+ + Nicotinate  (cytosol)

12. nucleotide phosphatase, EC 2.4.2.1
   H+ + Nicotinate + alpha-D-Ribose 1-phosphate <=> Nicotinate D-ribonucleoside + phosphate  (cytosol)
   Genes: (UMK_RS05085 or UMK_RS05080) or (WP_002356180.1 or WP_002356181.1)

13. Nicotinate D-Ribonucleotide Phosphohydrolase, EC 3.1.3.-, 3.1.3.5
   H2O + Nicotinate D-ribonucleotide => Nicotinate D-ribonucleoside + phosphate  (cytosol)
   Genes: WP_002386325.1 or UMK_RS04705

14. NADH peroxidase
   Hydrogen peroxide + H+ + NADH => 2 H2O + NAD+  (cytosol)
   Genes: (UMK_RS12805 or WP_002357926.1) or (UMK_RS12805 or WP_002357926.1)

Subsystem: NAD metabolism